KBase model GCF_000328705.1: Reactions with no subsystem (part 2 of 3)
Organism: Saccharothrix espanaensis DSM 44229
237 reactions and 350 genes.

74. 13-methyl-3-hydroxy-tetra-decanoyl-ACP hydro-lyase (rxn05402_c0), EC 4.2.1.0
   13-methyl-3-hydroxy-tetra-decanoyl-ACP => H2O + 13-methyl-trans-tetra-dec-2-enoyl-ACP  (cytosol)

75. 13-methyl-trans-tetra-dec-2-enoyl-ACP:NAD+ oxidoreductase (A-specific) (rxn05443_c0), EC 1.3.1.0
   NADH + H+ + 13-methyl-trans-tetra-dec-2-enoyl-ACP => NAD + 13-methyl-tetra-decanoyl-ACP  (cytosol)
   Genes: BN6_RS15185

76. 13-methyl-tetra-decanoyl-ACP:malonyl-[acyl-carrier-protein] C-acyltransferase (decarboxylating) (rxn05404_c0), EC 2.3.1.0
   Malonyl-acyl-carrierprotein- + 13-methyl-tetra-decanoyl-ACP => CO2 + ACP + 15-methyl-3-oxo-hexa-decanoyl-ACP  (cytosol)
   Genes: BN6_RS07715 and BN6_RS07725 and BN6_RS18560 and BN6_RS42960 and BN6_RS10410 and BN6_RS15685 and BN6_RS10345 and BN6_RS15700 and BN6_RS22265 and BN6_RS10350 and BN6_RS16235

77. 15-methyl-3-oxo-hexa-decanoyl-ACP:NADP+ oxidoreductase (rxn05405_c0), EC 1.1.1.0
   NADPH + H+ + 15-methyl-3-oxo-hexa-decanoyl-ACP <=> NADP + 15-methyl-3-hydroxy-hexa-decanoyl-ACP  (cytosol)
   Genes: BN6_RS22920 and BN6_RS28525 and BN6_RS42155 and BN6_RS40800 and BN6_RS10370 and BN6_RS05315 and BN6_RS26790 and BN6_RS33720 and BN6_RS17885 and BN6_RS09520 and BN6_RS29430 and BN6_RS15715 and BN6_RS31160 and BN6_RS09490 and BN6_RS00715 and BN6_RS24485 and BN6_RS40580 and BN6_RS25225 and BN6_RS17420 and BN6_RS16650 and BN6_RS04440 and BN6_RS09525 and BN6_RS20715 and BN6_RS23075 and BN6_RS24535 and BN6_RS24750 and BN6_RS24670 and BN6_RS40930 and BN6_RS34555

78. 15-methyl-3-hydroxy-hexa-decanoyl-ACP hydro-lyase (rxn05406_c0), EC 4.2.1.0
   15-methyl-3-hydroxy-hexa-decanoyl-ACP => H2O + 15-methyl-trans-hexa-dec-2-enoyl-ACP  (cytosol)

79. 15-methyl-trans-hexa-dec-2-enoyl-ACP:NADP+ oxidoreductase (A-specific) (rxn05407_c0), EC 1.3.1.0
   NADPH + H+ + 15-methyl-trans-hexa-dec-2-enoyl-ACP => NADP + 15-methyl-hexa-decanoyl-ACP  (cytosol)
   Genes: BN6_RS39835 and BN6_RS29730

80. 15-methyl-trans-hexa-dec-2-enoyl-ACP:NAD+ oxidoreductase (A-specific) (rxn05444_c0), EC 1.3.1.0
   NADH + H+ + 15-methyl-trans-hexa-dec-2-enoyl-ACP => NAD + 15-methyl-hexa-decanoyl-ACP  (cytosol)
   Genes: BN6_RS15185

81. 13-methyl-trans-tetra-dec-2-enoyl-ACP:NADP+ oxidoreductase (A-specific) (rxn05403_c0), EC 1.3.1.0
   NADPH + H+ + 13-methyl-trans-tetra-dec-2-enoyl-ACP => NADP + 13-methyl-tetra-decanoyl-ACP  (cytosol)
   Genes: BN6_RS39835 and BN6_RS29730

82. 11-methyl-trans-dodec-2-enoyl-ACP:NADP+ oxidoreductase (A-specific) (rxn05399_c0), EC 1.3.1.0
   NADPH + H+ + 11-methyl-trans-dodec-2-enoyl-ACP => NADP + 11-methyl-dodecanoyl-ACP  (cytosol)
   Genes: BN6_RS39835 and BN6_RS29730

83. 9-methyl-trans-dec-2-enoyl-ACP:NADP+ oxidoreductase (A-specific) (rxn05395_c0), EC 1.3.1.0
   NADPH + H+ + 9-methyl-trans-dec-2-enoyl-ACP => NADP + 9-methyl-decanoyl-ACP  (cytosol)
   Genes: BN6_RS39835 and BN6_RS29730

84. 7-methyl-trans-oct-2-enoyl-ACP:NADP+ oxidoreductase (A-specific) (rxn05391_c0), EC 1.3.1.0
   NADPH + H+ + 7-methyl-trans-oct-2-enoyl-ACP => NADP + 7-methyl-octanoyl-ACP  (cytosol)
   Genes: BN6_RS39835 and BN6_RS29730

85. 5-methyl-trans-hex-2-enoyl-ACP:NAD+ oxidoreductase (A-specific) (rxn05439_c0), EC 1.3.1.0
   NADH + H+ + 5-methyl-trans-hex-2-enoyl-ACP => NAD + 5-methyl-hexanoyl-ACP  (cytosol)
   Genes: BN6_RS15185

86. 4-methyl-3-oxo-pentanoyl-ACP:NADP+ oxidoreductase (rxn05410_c0), EC 1.1.1.0
   NADPH + H+ + 4-methyl-3-oxo-pentanoyl-ACP <=> NADP + 4-methyl-3-hydroxy-pentanoyl-ACP  (cytosol)
   Genes: BN6_RS22920 and BN6_RS28525 and BN6_RS42155 and BN6_RS40800 and BN6_RS10370 and BN6_RS05315 and BN6_RS26790 and BN6_RS33720 and BN6_RS17885 and BN6_RS09520 and BN6_RS29430 and BN6_RS15715 and BN6_RS31160 and BN6_RS09490 and BN6_RS00715 and BN6_RS24485 and BN6_RS40580 and BN6_RS25225 and BN6_RS17420 and BN6_RS16650 and BN6_RS04440 and BN6_RS09525 and BN6_RS20715 and BN6_RS23075 and BN6_RS24535 and BN6_RS24750 and BN6_RS24670 and BN6_RS40930 and BN6_RS34555

87. 4-methyl-3-oxo-hexanoyl-ACP:NADP+ oxidoreductase (rxn05360_c0), EC 1.1.1.0
   NADPH + H+ + 4-methyl-3-oxo-hexanoyl-ACP <=> NADP + 4-methyl-3-hydroxy-hexanoyl-ACP  (cytosol)
   Genes: BN6_RS22920 and BN6_RS28525 and BN6_RS42155 and BN6_RS40800 and BN6_RS10370 and BN6_RS05315 and BN6_RS26790 and BN6_RS33720 and BN6_RS17885 and BN6_RS09520 and BN6_RS29430 and BN6_RS15715 and BN6_RS31160 and BN6_RS09490 and BN6_RS24485 and BN6_RS00715 and BN6_RS40580 and BN6_RS25225 and BN6_RS17420 and BN6_RS16650 and BN6_RS04440 and BN6_RS09525 and BN6_RS20715 and BN6_RS23075 and BN6_RS24535 and BN6_RS24750 and BN6_RS24670 and BN6_RS40930 and BN6_RS34555

88. 4-methyl-3-hydroxy-hexanoyl-ACP hydro-lyase (rxn05361_c0), EC 4.2.1.0
   4-methyl-3-hydroxy-hexanoyl-ACP => H2O + 4-methyl-trans-hex-2-enoyl-ACP  (cytosol)

89. 4-methyl-trans-hex-2-enoyl-ACP:NADP+ oxidoreductase (A-specific) (rxn05362_c0), EC 1.3.1.0
   NADPH + H+ + 4-methyl-trans-hex-2-enoyl-ACP => NADP + 4-methyl-hexanoyl-ACP  (cytosol)
   Genes: BN6_RS39835 and BN6_RS29730

90. 4-methyl-hexanoyl-ACP:malonyl-[acyl-carrier-protein] C-acyltransferase (decarboxylating) (rxn05363_c0), EC 2.3.1.0
   Malonyl-acyl-carrierprotein- + 4-methyl-hexanoyl-ACP => CO2 + ACP + 6-methyl-3-oxo-octanoyl-ACP  (cytosol)
   Genes: BN6_RS07715 and BN6_RS18560 and BN6_RS10410 and BN6_RS42960 and BN6_RS07725 and BN6_RS15685 and BN6_RS10345 and BN6_RS15700 and BN6_RS22265 and BN6_RS10350 and BN6_RS16235

91. 6-methyl-3-oxo-octanoyl-ACP:NADP+ oxidoreductase (rxn05364_c0), EC 1.1.1.0
   NADPH + H+ + 6-methyl-3-oxo-octanoyl-ACP <=> NADP + 6-methyl-3-hydroxy-octanoyl-ACP  (cytosol)
   Genes: BN6_RS22920 and BN6_RS28525 and BN6_RS42155 and BN6_RS40800 and BN6_RS10370 and BN6_RS05315 and BN6_RS26790 and BN6_RS33720 and BN6_RS17885 and BN6_RS09520 and BN6_RS29430 and BN6_RS15715 and BN6_RS31160 and BN6_RS09490 and BN6_RS24485 and BN6_RS00715 and BN6_RS40580 and BN6_RS25225 and BN6_RS17420 and BN6_RS16650 and BN6_RS04440 and BN6_RS09525 and BN6_RS20715 and BN6_RS23075 and BN6_RS24535 and BN6_RS24750 and BN6_RS24670 and BN6_RS40930 and BN6_RS34555

92. 6-methyl-3-hydroxy-octanoyl-ACP hydro-lyase (rxn05365_c0), EC 4.2.1.0
   6-methyl-3-hydroxy-octanoyl-ACP => H2O + 6-methyl-trans-oct-2-enoyl-ACP  (cytosol)

93. 6-methyl-trans-oct-2-enoyl-ACP:NAD+ oxidoreductase (A-specific) (rxn05434_c0), EC 1.3.1.0
   NADH + H+ + 6-methyl-trans-oct-2-enoyl-ACP => NAD + 6-methyl-octanoyl-ACP  (cytosol)
   Genes: BN6_RS15185

94. 6-methyl-octanoyl-ACP:malonyl-[acyl-carrier-protein] C-acyltransferase (decarboxylating) (rxn05367_c0), EC 2.3.1.0
   Malonyl-acyl-carrierprotein- + 6-methyl-octanoyl-ACP => CO2 + ACP + 8-methyl-3-oxo-decanoyl-ACP  (cytosol)
   Genes: BN6_RS07715 and BN6_RS18560 and BN6_RS10410 and BN6_RS42960 and BN6_RS07725 and BN6_RS15685 and BN6_RS10345 and BN6_RS15700 and BN6_RS22265 and BN6_RS10350 and BN6_RS16235

95. 8-methyl-3-oxo-decanoyl-ACP:NADP+ oxidoreductase (rxn05368_c0), EC 1.1.1.0
   NADPH + H+ + 8-methyl-3-oxo-decanoyl-ACP <=> NADP + 8-methyl-3-hydroxy-decanoyl-ACP  (cytosol)
   Genes: BN6_RS22920 and BN6_RS28525 and BN6_RS42155 and BN6_RS40800 and BN6_RS10370 and BN6_RS05315 and BN6_RS26790 and BN6_RS33720 and BN6_RS17885 and BN6_RS09520 and BN6_RS29430 and BN6_RS15715 and BN6_RS31160 and BN6_RS09490 and BN6_RS24485 and BN6_RS00715 and BN6_RS40580 and BN6_RS25225 and BN6_RS17420 and BN6_RS16650 and BN6_RS04440 and BN6_RS09525 and BN6_RS20715 and BN6_RS23075 and BN6_RS24535 and BN6_RS24750 and BN6_RS24670 and BN6_RS40930 and BN6_RS34555

96. 8-methyl-3-hydroxy-decanoyl-ACP hydro-lyase (rxn05369_c0), EC 4.2.1.0
   8-methyl-3-hydroxy-decanoyl-ACP => H2O + 8-methyl-trans-dec-2-enoyl-ACP  (cytosol)

97. 8-methyl-trans-dec-2-enoyl-ACP:NAD+ oxidoreductase (A-specific) (rxn05435_c0), EC 1.3.1.0
   NADH + H+ + 8-methyl-trans-dec-2-enoyl-ACP => NAD + 8-methyl-decanoyl-ACP  (cytosol)
   Genes: BN6_RS15185

98. 8-methyl-decanoyl-ACP:malonyl-[acyl-carrier-protein] C-acyltransferase (decarboxylating) (rxn05371_c0), EC 2.3.1.0
   Malonyl-acyl-carrierprotein- + 8-methyl-decanoyl-ACP => CO2 + ACP + 10-methyl-3-oxo-dodecanoyl-ACP  (cytosol)
   Genes: BN6_RS07715 and BN6_RS07725 and BN6_RS18560 and BN6_RS42960 and BN6_RS10410 and BN6_RS15685 and BN6_RS10345 and BN6_RS15700 and BN6_RS22265 and BN6_RS10350 and BN6_RS16235

99. 10-methyl-3-oxo-dodecanoyl-ACP:NADP+ oxidoreductase (rxn05372_c0), EC 1.1.1.0
   NADPH + H+ + 10-methyl-3-oxo-dodecanoyl-ACP <=> NADP + 10-methyl-3-hydroxy-dodecanoyl-ACP  (cytosol)
   Genes: BN6_RS22920 and BN6_RS28525 and BN6_RS42155 and BN6_RS40800 and BN6_RS10370 and BN6_RS05315 and BN6_RS26790 and BN6_RS33720 and BN6_RS17885 and BN6_RS09520 and BN6_RS29430 and BN6_RS15715 and BN6_RS31160 and BN6_RS09490 and BN6_RS00715 and BN6_RS24485 and BN6_RS40580 and BN6_RS25225 and BN6_RS17420 and BN6_RS16650 and BN6_RS04440 and BN6_RS09525 and BN6_RS20715 and BN6_RS23075 and BN6_RS24535 and BN6_RS24750 and BN6_RS24670 and BN6_RS40930 and BN6_RS34555

100. 10-methyl-3-hydroxy-dodecanoyl-ACP hydro-lyase (rxn05373_c0), EC 4.2.1.0
   10-methyl-3-hydroxy-dodecanoyl-ACP => H2O + 10-methyl-trans-dodec-2-enoyl-ACP  (cytosol)

101. 10-methyl-trans-dodec-2-enoyl-ACP:NADP+ oxidoreductase (A-specific) (rxn05374_c0), EC 1.3.1.0
   NADPH + H+ + 10-methyl-trans-dodec-2-enoyl-ACP => NADP + 10-methyl-dodecanoyl-ACP  (cytosol)
   Genes: BN6_RS39835 and BN6_RS29730

102. 10-methyl-dodecanoyl-ACP:malonyl-[acyl-carrier-protein] C-acyltransferase (decarboxylating) (rxn05375_c0), EC 2.3.1.0
   Malonyl-acyl-carrierprotein- + 10-methyl-dodecanoyl-ACP => CO2 + ACP + 12-methyl-3-oxo-tetra-decanoyl-ACP  (cytosol)
   Genes: BN6_RS07715 and BN6_RS18560 and BN6_RS10410 and BN6_RS42960 and BN6_RS07725 and BN6_RS15685 and BN6_RS10345 and BN6_RS15700 and BN6_RS22265 and BN6_RS10350 and BN6_RS16235

103. 12-methyl-3-oxo-tetra-decanoyl-ACP:NADP+ oxidoreductase (rxn05376_c0), EC 1.1.1.0
   NADPH + H+ + 12-methyl-3-oxo-tetra-decanoyl-ACP <=> NADP + 12-methyl-3-hydroxy-tetra-decanoyl-ACP  (cytosol)
   Genes: BN6_RS22920 and BN6_RS28525 and BN6_RS42155 and BN6_RS40800 and BN6_RS10370 and BN6_RS05315 and BN6_RS26790 and BN6_RS33720 and BN6_RS17885 and BN6_RS09520 and BN6_RS29430 and BN6_RS15715 and BN6_RS31160 and BN6_RS09490 and BN6_RS24485 and BN6_RS00715 and BN6_RS40580 and BN6_RS25225 and BN6_RS17420 and BN6_RS16650 and BN6_RS04440 and BN6_RS09525 and BN6_RS20715 and BN6_RS23075 and BN6_RS24535 and BN6_RS24750 and BN6_RS24670 and BN6_RS40930 and BN6_RS34555

104. 12-methyl-3-hydroxy-tetra-decanoyl-ACP hydro-lyase (rxn05377_c0), EC 4.2.1.0
   12-methyl-3-hydroxy-tetra-decanoyl-ACP => H2O + 12-methyl-trans-tetra-dec-2-enoyl-ACP  (cytosol)

105. 12-methyl-trans-tetra-dec-2-enoyl-ACP:NAD+ oxidoreductase (A-specific) (rxn05437_c0), EC 1.3.1.0
   NADH + H+ + 12-methyl-trans-tetra-dec-2-enoyl-ACP => NAD + 12-methyl-tetra-decanoyl-ACP  (cytosol)
   Genes: BN6_RS15185

106. 12-methyl-tetra-decanoyl-ACP:malonyl-[acyl-carrier-protein] C-acyltransferase (decarboxylating) (rxn05379_c0), EC 2.3.1.0
   Malonyl-acyl-carrierprotein- + 12-methyl-tetra-decanoyl-ACP => CO2 + ACP + 14-methyl-3-oxo-hexa-decanoyl-ACP  (cytosol)
   Genes: BN6_RS07715 and BN6_RS18560 and BN6_RS10410 and BN6_RS42960 and BN6_RS07725 and BN6_RS15685 and BN6_RS10345 and BN6_RS15700 and BN6_RS22265 and BN6_RS10350 and BN6_RS16235

107. 14-methyl-3-oxo-hexa-decanoyl-ACP:NADP+ oxidoreductase (rxn05380_c0), EC 1.1.1.0
   NADPH + H+ + 14-methyl-3-oxo-hexa-decanoyl-ACP <=> NADP + 14-methyl-3-hydroxy-hexa-decanoyl-ACP  (cytosol)
   Genes: BN6_RS22920 and BN6_RS28525 and BN6_RS42155 and BN6_RS40800 and BN6_RS10370 and BN6_RS05315 and BN6_RS26790 and BN6_RS33720 and BN6_RS17885 and BN6_RS09520 and BN6_RS29430 and BN6_RS15715 and BN6_RS31160 and BN6_RS09490 and BN6_RS00715 and BN6_RS24485 and BN6_RS40580 and BN6_RS25225 and BN6_RS17420 and BN6_RS16650 and BN6_RS04440 and BN6_RS09525 and BN6_RS20715 and BN6_RS23075 and BN6_RS24535 and BN6_RS24750 and BN6_RS24670 and BN6_RS40930 and BN6_RS34555

108. 14-methyl-3-hydroxy-hexa-decanoyl-ACP hydro-lyase (rxn05381_c0), EC 4.2.1.0
   14-methyl-3-hydroxy-hexa-decanoyl-ACP => H2O + 14-methyl-trans-hexa-dec-2-enoyl-ACP  (cytosol)

109. 14-methyl-trans-hexa-dec-2-enoyl-ACP:NADP+ oxidoreductase (A-specific) (rxn05382_c0), EC 1.3.1.0
   NADPH + H+ + 14-methyl-trans-hexa-dec-2-enoyl-ACP => NADP + 14-methyl-hexa-decanoyl-ACP  (cytosol)
   Genes: BN6_RS39835 and BN6_RS29730

110. 14-methyl-trans-hexa-dec-2-enoyl-ACP:NAD+ oxidoreductase (A-specific) (rxn05438_c0), EC 1.3.1.0
   NADH + H+ + 14-methyl-trans-hexa-dec-2-enoyl-ACP => NAD + 14-methyl-hexa-decanoyl-ACP  (cytosol)
   Genes: BN6_RS15185

111. 12-methyl-trans-tetra-dec-2-enoyl-ACP:NADP+ oxidoreductase (A-specific) (rxn05378_c0), EC 1.3.1.0
   NADPH + H+ + 12-methyl-trans-tetra-dec-2-enoyl-ACP => NADP + 12-methyl-tetra-decanoyl-ACP  (cytosol)
   Genes: BN6_RS39835 and BN6_RS29730

112. 10-methyl-trans-dodec-2-enoyl-ACP:NAD+ oxidoreductase (A-specific) (rxn05436_c0), EC 1.3.1.0
   NADH + H+ + 10-methyl-trans-dodec-2-enoyl-ACP => NAD + 10-methyl-dodecanoyl-ACP  (cytosol)
   Genes: BN6_RS15185

113. 8-methyl-trans-dec-2-enoyl-ACP:NADP+ oxidoreductase (A-specific) (rxn05370_c0), EC 1.3.1.0
   NADPH + H+ + 8-methyl-trans-dec-2-enoyl-ACP => NADP + 8-methyl-decanoyl-ACP  (cytosol)
   Genes: BN6_RS39835 and BN6_RS29730

114. 6-methyl-trans-oct-2-enoyl-ACP:NADP+ oxidoreductase (A-specific) (rxn05366_c0), EC 1.3.1.0
   NADPH + H+ + 6-methyl-trans-oct-2-enoyl-ACP => NADP + 6-methyl-octanoyl-ACP  (cytosol)
   Genes: BN6_RS39835 and BN6_RS29730

115. 4-methyl-trans-hex-2-enoyl-ACP:NAD+ oxidoreductase (A-specific) (rxn05433_c0), EC 1.3.1.0
   NADH + H+ + 4-methyl-trans-hex-2-enoyl-ACP => NAD + 4-methyl-hexanoyl-ACP  (cytosol)
   Genes: BN6_RS15185

116. anteisoheptadecanoyl-lipoteichoic acid synthesis (n=24), linked, N-acetylglucosamine substituted (rxn10311_c0), EC 2.7.8.-
   24 UDP-N-acetylglucosamine + Anteisoheptadecanoyllipoteichoic acid (n=24), linked, unsubstituted <=> 24 UDP + Anteisoheptadecanoyllipoteichoic acid (n=24), linked, N-acetyl-D-glucosamine  (cytosol)
   Genes: BN6_RS35555

117. citrate hydroxymutase (rxn00973_c0), EC 4.2.1.3
   Citrate <=> Isocitrate  (cytosol)
   Genes: BN6_RS15045

118. carbamate hydro-lyase (rxn05063_c0), EC 4.2.1.104
   H2O + Cyanate => Carbamate  (cytosol)
   Genes: BN6_RS27890

119. DNA replication (rxn13783_c0)
   => DNA replication  (cytosol)
   Genes: BN6_RS01620 and BN6_RS00030 and BN6_RS28075 and BN6_RS01165 and BN6_RS16020 and BN6_RS00035 and BN6_RS41010 and BN6_RS21100 and BN6_RS37865 and BN6_RS07485 and BN6_RS10970 and BN6_RS21690 and BN6_RS01635 and BN6_RS33200 and BN6_RS00010 and BN6_RS03950 and BN6_RS09630 and BN6_RS30370 and BN6_RS37790 and BN6_RS03385 and BN6_RS31610 and BN6_RS09240 and BN6_RS07070 and BN6_RS01440 and BN6_RS00005 and BN6_RS10060 and BN6_RS31605

120. rxn12008 (rxn12008_c0), EC 2.5.1.-
   Isopentenyldiphosphate + all-trans-Heptaprenyl diphosphate => PPi + H+ + Farnesylfarnesylgeraniol  (cytosol)
   Genes: BN6_RS38805 or BN6_RS04735

121. (E)-octaprenyl-diphosphate:isopentenyl-diphosphate octaprenyltranstransferase (rxn05028_c0), EC 2.5.1.-, 2.5.1.84, 2.5.1.85
   Isopentenyldiphosphate + Farnesylfarnesylgeraniol => PPi + H+ + Solanesyl diphosphate  (cytosol)
   Genes: BN6_RS04735

122. aminopeptidase (rxn12637_c0), EC 3.4.13.18
   H2O + gly-asp-L <=> Glycine + L-Aspartate  (cytosol)
   Genes: (BN6_RS20720 and BN6_RS04390 and BN6_RS34045 and BN6_RS38290) or (BN6_RS07865 and BN6_RS04295) or (BN6_RS34275 and BN6_RS30450) or BN6_RS06620

123. Gly-Phe aminopeptidase (rxn12846_c0), EC 3.4.11.2
   H2O + Gly-Phe <=> Glycine + L-Phenylalanine  (cytosol)
   Genes: (BN6_RS20720 and BN6_RS04390 and BN6_RS34045 and BN6_RS38290) or (BN6_RS07865 and BN6_RS04295) or (BN6_RS34275 and BN6_RS30450) or BN6_RS06620

124. aminopeptidase (rxn12641_c0), EC 3.4.13.18
   H2O + L-alanylglycine <=> Glycine + L-Alanine  (cytosol)
   Genes: (BN6_RS20720 and BN6_RS04390 and BN6_RS34045 and BN6_RS38290) or (BN6_RS07865 and BN6_RS04295) or (BN6_RS34275 and BN6_RS30450) or BN6_RS06620

125. Gly-Try aminopeptidase (rxn12847_c0), EC 3.4.11.2
   H2O + Gly-Tyr <=> Glycine + L-Tyrosine  (cytosol)
   Genes: (BN6_RS20720 and BN6_RS04390 and BN6_RS34045 and BN6_RS38290) or (BN6_RS07865 and BN6_RS04295) or (BN6_RS34275 and BN6_RS30450) or BN6_RS06620

126. aminopeptidase (rxn12646_c0), EC 3.4.13.18
   H2O + Gly-Gln <=> Glycine + L-Glutamine  (cytosol)
   Genes: (BN6_RS20720 and BN6_RS04390 and BN6_RS34045 and BN6_RS38290) or (BN6_RS07865 and BN6_RS04295) or (BN6_RS34275 and BN6_RS30450) or BN6_RS06620

127. Gly-Cys aminopeptidase (rxn12844_c0), EC 3.4.11.2
   H2O + Gly-Cys <=> Glycine + L-Cysteine  (cytosol)
   Genes: (BN6_RS20720 and BN6_RS04390 and BN6_RS34045 and BN6_RS38290) or (BN6_RS07865 and BN6_RS04295) or (BN6_RS34275 and BN6_RS30450) or BN6_RS06620

128. methionyl aminopeptidase (rxn12634_c0)
   H2O + gly-glu-L <=> L-Glutamate + Glycine  (cytosol)
   Genes: (BN6_RS20720 and BN6_RS04390 and BN6_RS34045 and BN6_RS38290) or (BN6_RS07865 and BN6_RS04295) or (BN6_RS34275 and BN6_RS30450) or BN6_RS06620

129. 10-Formyltetrahydrofolate:L-glutamate ligase (ADP-forming) (rxn01210_c0), EC 6.3.2.12, 6.3.2.17
   ATP + L-Glutamate + 10-Formyltetrahydrofolate => ADP + Phosphate + H+ + 10-Formyl-THF-L-glutamate  (cytosol)
   Genes: BN6_RS06860

130. methionyl aminopeptidase (rxn12640_c0)
   H2O + ala-L-glu-L <=> L-Glutamate + L-Alanine  (cytosol)
   Genes: (BN6_RS20720 and BN6_RS04390 and BN6_RS34045 and BN6_RS38290) or (BN6_RS07865 and BN6_RS04295) or (BN6_RS34275 and BN6_RS30450) or BN6_RS06620

131. 4-Hydroxy-L-glutamate:2-oxoglutarate aminotransferase (rxn02339_c0), EC 2.6.1.23
   2-Oxoglutarate + 4-Hydroxy-L-glutamate <=> L-Glutamate + 4-Hydroxy-2-oxoglutarate  (cytosol)
   Genes: BN6_RS21595 and BN6_RS03955 and BN6_RS38575 and BN6_RS39410 and BN6_RS28690 and BN6_RS20305

132. gamma-glutamyltranspeptidase family protein (rxn02792_c0), EC 2.3.2.2
   L-Glutamate + H+ + L-3-Cyanoalanine => H2O + CO2 + gamma-Glutamyl-3-aminopropiononitrile  (cytosol)
   Genes: BN6_RS30365 and BN6_RS00285 and BN6_RS41580 and BN6_RS25235

133. methionyl aminopeptidase (rxn12644_c0)
   H2O + ala-L-Thr-L <=> L-Alanine + L-Threonine  (cytosol)
   Genes: (BN6_RS20720 and BN6_RS04390 and BN6_RS34045 and BN6_RS38290) or (BN6_RS07865 and BN6_RS04295) or (BN6_RS34275 and BN6_RS30450) or BN6_RS06620

134. aminopeptidase (rxn12639_c0), EC 3.4.13.18
   H2O + Ala-Gln <=> L-Alanine + L-Glutamine  (cytosol)
   Genes: (BN6_RS20720 and BN6_RS04390 and BN6_RS34045 and BN6_RS38290) or (BN6_RS07865 and BN6_RS04295) or (BN6_RS34275 and BN6_RS30450) or BN6_RS06620

135. aminopeptidase (rxn12633_c0), EC 3.4.13.18
   H2O + ala-L-asp-L <=> L-Alanine + L-Aspartate  (cytosol)
   Genes: (BN6_RS20720 and BN6_RS04390 and BN6_RS34045 and BN6_RS38290) or (BN6_RS07865 and BN6_RS04295) or (BN6_RS34275 and BN6_RS30450) or BN6_RS06620

136. aminopeptidase (rxn12642_c0), EC 3.4.13.18
   H2O + Ala-His <=> L-Alanine + L-Histidine  (cytosol)
   Genes: (BN6_RS20720 and BN6_RS04390 and BN6_RS34045 and BN6_RS38290) or (BN6_RS07865 and BN6_RS04295) or (BN6_RS34275 and BN6_RS30450) or BN6_RS06620

137. methionyl aminopeptidase (rxn12636_c0)
   H2O + H+ + met-L-ala-L <=> L-Alanine + L-Methionine  (cytosol)
   Genes: (BN6_RS20720 and BN6_RS04390 and BN6_RS34045 and BN6_RS38290) or (BN6_RS07865 and BN6_RS04295) or (BN6_RS34275 and BN6_RS30450) or BN6_RS06620

138. aminopeptidase (rxn12635_c0), EC 3.4.13.18
   H2O + Gly-Met <=> Glycine + L-Methionine  (cytosol)
   Genes: (BN6_RS20720 and BN6_RS04390 and BN6_RS34045 and BN6_RS38290) or (BN6_RS07865 and BN6_RS04295) or (BN6_RS34275 and BN6_RS30450) or BN6_RS06620

139. Gly-Leu aminopeptidase (rxn12845_c0), EC 3.4.11.2
   H2O + Gly-Leu <=> Glycine + L-Leucine  (cytosol)
   Genes: (BN6_RS20720 and BN6_RS04390 and BN6_RS34045 and BN6_RS38290) or (BN6_RS07865 and BN6_RS04295) or (BN6_RS34275 and BN6_RS30450) or BN6_RS06620

140. methionyl aminopeptidase (rxn12645_c0)
   H2O + gly-asn-L <=> Glycine + L-Asparagine  (cytosol)
   Genes: (BN6_RS20720 and BN6_RS04390 and BN6_RS34045 and BN6_RS38290) or (BN6_RS07865 and BN6_RS04295) or (BN6_RS34275 and BN6_RS30450) or BN6_RS06620

141. L-phenylalanine,tetrahydrobiopterin:oxygen oxidoreductase(4-hydroxylating) (rxn04989_c0), EC 1.14.16.1
   O2 + L-Phenylalanine + Tetrahydrobiopterin => L-Tyrosine + 4a-Hydroxytetrahydrobiopterin  (cytosol)
   Genes: BN6_RS13900

142. 4a-hydroxytetrahydrobiopterin hydro-lyase (rxn03236_c0), EC 4.2.1.96
   4a-Hydroxytetrahydrobiopterin <=> H2O + Dihydrobiopterin  (cytosol)
   Genes: BN6_RS04090

143. isopentadecanoyl-lipoteichoic acid synthesis (n=24), linked, glucose substituted (rxn10304_c0), EC 2.4.1.52
   24 UDP-glucose + Isopentadecanoyllipoteichoic acid (n=24), linked, unsubstituted <=> 24 UDP + Isopentadecanoyllipoteichoic acid (n=24), linked, glucose substituted  (cytosol)
   Genes: BN6_RS08025

144. 14-methyl-trans-pentadec-2-enoyl-ACP:NADP+ oxidoreductase (A-specific) (rxn05432_c0), EC 1.3.1.0
   NADPH + H+ + 14-methyl-trans-pentadec-2-enoyl-ACP => NADP + 14-methyl-pentadecanoyl-ACP  (cytosol)
   Genes: BN6_RS39835 and BN6_RS29730

145. 10-methyl-trans-undec-2-enoyl-ACP:NADP+ oxidoreductase (A-specific) (rxn05424_c0), EC 1.3.1.0
   NADPH + H+ + 10-methyl-trans-undec-2-enoyl-ACP => NADP + 10-methyl-undecanoyl-ACP  (cytosol)
   Genes: BN6_RS39835 and BN6_RS29730

146. 10-methyl-undecanoyl-ACP:malonyl-[acyl-carrier-protein] C-acyltransferase (decarboxylating) (rxn05425_c0), EC 2.3.1.0
   Malonyl-acyl-carrierprotein- + 10-methyl-undecanoyl-ACP => CO2 + ACP + 12-methyl-3-oxo-tridecanoyl-ACP  (cytosol)
   Genes: BN6_RS07715 and BN6_RS07725 and BN6_RS10410 and BN6_RS42960 and BN6_RS18560 and BN6_RS15685 and BN6_RS10345 and BN6_RS15700 and BN6_RS22265 and BN6_RS10350 and BN6_RS16235

147. 12-methyl-3-oxo-tridecanoyl-ACP:NADP+ oxidoreductase (rxn05426_c0), EC 1.1.1.0
   NADPH + H+ + 12-methyl-3-oxo-tridecanoyl-ACP <=> NADP + 12-methyl-3-hydroxy-tridecanoyl-ACP  (cytosol)
   Genes: BN6_RS22920 and BN6_RS28525 and BN6_RS42155 and BN6_RS40800 and BN6_RS10370 and BN6_RS05315 and BN6_RS26790 and BN6_RS33720 and BN6_RS17885 and BN6_RS09520 and BN6_RS29430 and BN6_RS15715 and BN6_RS31160 and BN6_RS09490 and BN6_RS00715 and BN6_RS24485 and BN6_RS40580 and BN6_RS25225 and BN6_RS17420 and BN6_RS16650 and BN6_RS04440 and BN6_RS09525 and BN6_RS20715 and BN6_RS23075 and BN6_RS24535 and BN6_RS24750 and BN6_RS24670 and BN6_RS40930 and BN6_RS34555

148. NAD kinase (dTTP) (rxn10060_c0), EC 2.7.1.23
   NAD + TTP <=> NADP + H+ + dTDP  (cytosol)
   Genes: BN6_RS31705

149. palmitoyl-lipoteichoic acid synthesis (n=24), linked, N-acetylglucosamine substituted (rxn10307_c0), EC 2.7.8.-
   24 UDP-N-acetylglucosamine + Palmitoyllipoteichoic acid (n=24), linked, unsubstituted <=> 24 UDP + Palmitoyllipoteichoic acid (n=24), linked, N-acetyl-D-glucosamine  (cytosol)
   Genes: BN6_RS35555

150. methionyl aminopeptidase (rxn12638_c0)
   H2O + gly-pro-L => Glycine + L-Proline  (cytosol)
   Genes: (BN6_RS20720 and BN6_RS04390 and BN6_RS34045 and BN6_RS38290) or (BN6_RS07865 and BN6_RS04295) or (BN6_RS34275 and BN6_RS30450) or BN6_RS06620

151. (S)-2-methylbutanoyl-CoA:oxygen 2,3-oxidoreductase (rxn02268_c0), EC 1.3.99.2
   O2 + 2 2-Methylbutyryl-CoA => 2 H2O + 2 Tiglyl-CoA  (cytosol)
   Genes: (BN6_RS36960 and BN6_RS26615 and BN6_RS02795) or (BN6_RS09230 and BN6_RS32750 and BN6_RS14310 and BN6_RS11670 and BN6_RS17170 and BN6_RS09485 and BN6_RS26610 and BN6_RS20590)

152. FACOAL150(anteiso) (rxn05248_c0), EC 6.2.1.3
   ATP + CoA + fa4 => PPi + AMP + fa4coa  (cytosol)
   Genes: BN6_RS26625 and BN6_RS24835 and BN6_RS08035 and BN6_RS23185 and BN6_RS30740 and BN6_RS11665 and BN6_RS00720 and BN6_RS26600 and BN6_RS22280 and BN6_RS13050 and BN6_RS23475 and BN6_RS23470 and BN6_RS15090 and BN6_RS38080 and BN6_RS10435 and BN6_RS27280 and BN6_RS17410 and BN6_RS39150 and BN6_RS11095 and BN6_RS18210 and BN6_RS26605 and BN6_RS18885 and BN6_RS23160 and BN6_RS23060 and BN6_RS03490 and BN6_RS39275 and BN6_RS06190 and BN6_RS24300 and BN6_RS27370 and BN6_RS30760 and BN6_RS24305 and BN6_RS15855 and BN6_RS17185 and BN6_RS22385 and BN6_RS17195 and BN6_RS27265 and BN6_RS23150 and BN6_RS27385 and BN6_RS18890 and BN6_RS27400 and BN6_RS23170 and BN6_RS10385 and BN6_RS30980 and BN6_RS10395 and BN6_RS21290 and BN6_RS19350 and BN6_RS22075 and BN6_RS23175 and BN6_RS18545 and BN6_RS10880 and BN6_RS23400 and BN6_RS15800

153. 8-methyl-trans-non-2-enoyl-ACP:NADP+ oxidoreductase (A-specific) (rxn05420_c0), EC 1.3.1.0
   NADPH + H+ + 8-methyl-trans-non-2-enoyl-ACP => NADP + 8-methyl-nonanoyl-ACP  (cytosol)
   Genes: BN6_RS39835 and BN6_RS29730

154. 8-methyl-nonanoyl-ACP:malonyl-[acyl-carrier-protein] C-acyltransferase (decarboxylating) (rxn05421_c0), EC 2.3.1.0
   Malonyl-acyl-carrierprotein- + 8-methyl-nonanoyl-ACP => CO2 + ACP + 10-methyl-3-oxo-undecanoyl-ACP  (cytosol)
   Genes: BN6_RS07715 and BN6_RS07725 and BN6_RS10410 and BN6_RS18560 and BN6_RS42960 and BN6_RS15685 and BN6_RS10345 and BN6_RS15700 and BN6_RS22265 and BN6_RS10350 and BN6_RS16235

155. 10-methyl-3-oxo-undecanoyl-ACP:NADP+ oxidoreductase (rxn05422_c0), EC 1.1.1.0
   NADPH + H+ + 10-methyl-3-oxo-undecanoyl-ACP <=> NADP + 10-methyl-3-hydroxy-undecanoyl-ACP  (cytosol)
   Genes: BN6_RS22920 and BN6_RS28525 and BN6_RS42155 and BN6_RS40800 and BN6_RS10370 and BN6_RS05315 and BN6_RS26790 and BN6_RS33720 and BN6_RS17885 and BN6_RS09520 and BN6_RS29430 and BN6_RS15715 and BN6_RS31160 and BN6_RS09490 and BN6_RS00715 and BN6_RS24485 and BN6_RS40580 and BN6_RS25225 and BN6_RS17420 and BN6_RS16650 and BN6_RS04440 and BN6_RS09525 and BN6_RS20715 and BN6_RS23075 and BN6_RS24535 and BN6_RS24750 and BN6_RS24670 and BN6_RS40930 and BN6_RS34555